One subsystem of 38284.26 (emmamglass/ProbioticsAndWomensHealth), a genome-scale metabolic model of Corynebacterium accolens: 7 reactions and 5 genes.
The model file names no subsystems; reactions are grouped by the subsystem or pathway that their identifiers have in BiGG, VMH, KEGG or MetaCyc, so a group may be only a fragment of its pathway.
Gene identifiers with a prefix, such as cee:CENDO_08035, appear to be sequence matches in KEGG and can belong to other species.

1. O-Phospho-4-hydroxy-L-threonine phospho-lyase (adding water), EC 4.2.3.1
   4-(Phosphonooxy)-threonine + H2O → 4-Hydroxy-L-threonine + Phosphate  (cytosol)
   Genes: cee:CENDO_08035

2. O-Phospho-4-hydroxy-L-threonine:2-oxoglutarate aminotransferase, EC 2.6.1.52
   4-(Phosphonooxy)-threonine + 2-Oxoglutarate ⇌ 2-Oxo-3-hydroxy-4-phosphobutanoate + L-Glutamate  (cytosol)
   Genes: car:cauri_0766

3. Rxnbwi-11.D, EC 2.7.1.35
   Pyridoxal + ATP ⇌ Pyridoxal phosphate + ADP + H+  (cytosol)
   Genes: cmin:NCTC10288_00635 or rsk:RSKD131_0231

4. 2.7.1.35 (Plastidal), EC 2.7.1.-
   Pyridoxol + ATP ⇌ Pyridoxine phosphate + ADP + H+  (cytosol)
   Genes: cmin:NCTC10288_00635 or rsk:RSKD131_0231

5. 2.7.1.35 (Plastidal)
   PM + ATP ⇌ Pyridoxamine phosphate + ADP + H+  (cytosol)
   Genes: cmin:NCTC10288_00635 or rsk:RSKD131_0231

6. NAD-dependent threonine 4-phosphate dehydrogenase, EC 1.1.1.262
   NAD + 4-(Phosphonooxy)-threonine ⇌ 2-Amino-3-oxo-4-phosphonooxybutyrate + NADH + H+  (cytosol)
   Genes: rhj:HZY79_12550

7. rxn05116
   H+ + 2-Amino-3-oxo-4-phosphonooxybutyrate → 3-Amino-2-oxopropyl phosphate + CO2  (cytosol)
   Genes: rhj:HZY79_12550

Genes: cee:CENDO_08035, car:cauri_0766, cmin:NCTC10288_00635, rsk:RSKD131_0231, rhj:HZY79_12550

Subsystem: Vitamin B6 metabolism